Glycine, serine and threonine metabolism in an organism or community that the file does not name
Subsystem of SRR9205563.asm1 (Gibbons-Lab/2021_microbiome_course_data), a genome-scale metabolic model of an organism or community that the file does not name. It holds 6 reactions and 9 genes.
The model file names no subsystems; reactions are grouped by the subsystem or pathway that their identifiers have in BiGG, VMH, KEGG or MetaCyc, so a group may be only a fragment of its pathway.

1. CHOLD3
   Choline + Nicotinamide adenine dinucleotide phosphate -> Betaine aldehyde + H+ + Nicotinamide adenine dinucleotide phosphate - reduced  (cytosol)
   Genes: k141_18_89

2. Glycine-cleavage complex (GCCa), EC 1.4.4.2
   Glycine + H+ + Lipoylprotein S2X -> S Aminomethyldihydrolipoylprotein CH6NS2X + CO2  (cytosol)
   Genes: k141_48_130 or (k141_127_6 and k141_48_130) or (k141_41_4 and k141_48_130 and k141_92_72)

3. 2-Oxobutanoate dehydrogenase, cytosolic (OBDHc)
   2-Oxobutanoate + Coenzyme A + Nicotinamide adenine dinucleotide -> CO2 + Nicotinamide adenine dinucleotide - reduced + Propanoyl-CoA  (cytosol)
   Genes: (k141_104_31 and k141_29_29) or (k141_29_29 and k141_92_72)

4. SERDA
   L-Serine -> 2-aminoprop-2-enoate + H2O + H+  (cytosol)
   Genes: k141_26_20

5. APDH
   2-aminoprop-2-enoate + H2O + H+ -> Ammonium + Pyruvate  (cytosol)

6. Serine racemase (SERR), EC 5.1.1.10, 5.1.1.18
   L-Serine <-> D-Serine  (cytosol)
   Genes: k141_128_40